Path2Models BMID000000142618: Alanine, aspartate and glutamate metabolism
Organism: Brachyspira pilosicoli P43/6/78
19 reactions and 14 genes.
The model assigns no subsystems; reactions are grouped by the KEGG pathway of their KEGG reaction, so a group may be only a fragment of its pathway. Arrows are two-way because the pipeline did not curate directions.

- H2O + L-glutamine zwitterion + 5-phosphoribosyl diphosphate <=> diphosphate(3-) + 5-phosphonato-D-ribosylaminium(1-) + L-glutamate in the intracellular. 5-phosphoribosylamine:diphosphate phospho-alpha-D-ribosyltransferase (glutamate-amidating) (EC 2.4.2.14), encoded by BPP43_08675.
- H2O + 2 ATP + L-glutamine zwitterion + bicarbonate <=> 2 H(+) + carbamoyl phosphate(2-) + 2 ADP + L-glutamate + phosphate in the intracellular. hydrogen-carbonate:L-glutamine amido-ligase (ADP-forming, carbamate-phosphorylating) (EC 6.3.5.5), encoded by BPP43_01765.
- H(+) + N-carbamoyl-L-aspartate(2-) + phosphate <=> carbamoyl phosphate(2-) + L-aspartate(1-) in the intracellular. carbamoyl-phosphate:L-aspartate carbamoyltransferase (EC 2.1.3.2), encoded by BPP43_02550.
- H(+) + IMP(2-) + L-aspartate(1-) + GTP <=> 2 H(+) + GDP(2-) + N(6)-(1,2-dicarboxylatoethyl)-AMP(4-) + phosphate in the intracellular. IMP:L-aspartate ligase (GDP-forming) (EC 6.3.4.4), encoded by BPP43_10225.
- AMP + fumarate(2-) <=> N(6)-(1,2-dicarboxylatoethyl)-AMP(4-) in the intracellular. N6-(1,2-dicarboxyethyl)AMP AMP-lyase (fumarate-forming) (EC 4.3.2.2), encoded by BPP43_08510.
- oxaloacetate + L-glutamate <=> 2-oxoglutarate + L-aspartate(1-) in the intracellular. L-Aspartate:2-oxoglutarate aminotransferase (EC 2.6.1.1), encoded by BPP43_01730.
- H(+) + 2-oxoglutarate + L-glutamine zwitterion + NADPH <=> NADP(+) + 2 L-glutamate in the intracellular. L-Glutamate:NADP+ oxidoreductase (transaminating) (EC 1.4.1.13), encoded by BPP43_00800 or BPP43_01730 or BPP43_08550.
- H(+) + NADH(2-) + 2-oxoglutarate + L-glutamine zwitterion <=> NAD(+) + 2 L-glutamate in the intracellular. L-glutamate:NAD+ oxidoreductase (transaminating) (EC 1.4.1.14), encoded by BPP43_00800 or BPP43_01730 or BPP43_08550.
- H2O + NADP(+) + L-glutamate <=> H(+) + NH4(+) + 2-oxoglutarate + NADPH in the intracellular. L-Glutamate:NADP+ oxidoreductase (deaminating) (EC 1.4.1.13, 1.4.1.2, 1.4.1.3, 1.4.1.4), encoded by BPP43_08550 or BPP43_00800 or BPP43_01730.
- H2O + NAD(+) + L-glutamate <=> H(+) + NADH(2-) + NH4(+) + 2-oxoglutarate in the intracellular. L-glutamate:NAD+ oxidoreductase (deaminating) (EC 1.4.1.2, 1.4.1.3, 1.4.1.4), encoded by BPP43_08550 or BPP43_00800 or BPP43_01730.
- pyruvate + L-glutamate <=> 2-oxoglutarate + L-alanine zwitterion in the intracellular. L-Alanine:2-oxoglutarate aminotransferase (EC 2.6.1.2), encoded by BPP43_02900 or BPP43_01730.
- H2O + L-alanine zwitterion + NAD(+) <=> H(+) + NADH(2-) + NH4(+) + pyruvate in the intracellular. L-Alanine:NAD+ oxidoreductase (deaminating) (EC 1.4.1.1), encoded by BPP43_02900.
- H(+) + L-glutamine zwitterion + ADP + phosphate <=> NH4(+) + ATP + L-glutamate in the intracellular. L-Glutamate:ammonia ligase (ADP-forming) (EC 6.3.1.2), encoded by BPP43_02655.
- H2O + L-glutamine zwitterion <=> NH4(+) + L-glutamate in the intracellular. L-Glutamine amidohydrolase (EC 1.4.1.13, 1.4.7.1, 3.5.1.2, 3.5.1.38, 4.3.3.6, 6.3.5.4, 6.3.5.5), encoded by BPP43_02655.
- L-glutamine zwitterion + beta-D-fructofuranose 6-phosphate(2-) <=> 2-ammonio-2-deoxy-D-glucopyranose 6-phosphate(1-) + L-glutamate in the intracellular. L-glutamine:D-fructose-6-phosphate isomerase (deaminating) (EC 2.6.1.16), encoded by BPP43_02615 or BPP43_07645 or BPP43_09185.
- H2O + ATP + L-glutamine zwitterion + L-aspartate(1-) <=> H(+) + diphosphate(3-) + AMP + L-asparagine zwitterion + L-glutamate in the intracellular. L-aspartate:L-glutamine amido-ligase (AMP-forming) (EC 6.3.5.4), encoded by BPP43_00800.
- 3 H(+) + carbamoyl phosphate(2-) + 2 ADP + phosphate <=> CO(2) + NH4(+) + H2O + 2 ATP in the intracellular. Carbon-dioxide:ammonia ligase (ADP-forming,carbamate-phosphorylating) (EC 6.3.4.16), encoded by BPP43_11550.
- pyruvate + glycine <=> L-alanine zwitterion + glyoxylate in the intracellular. L-Alanine:glyoxylate aminotransferase (EC 2.6.1.44), encoded by BPP43_02900.
- pyruvate + L-aspartate(1-) <=> L-alanine zwitterion + oxaloacetate in the intracellular. L-alanine:oxaloacetate aminotransferase (EC 2.6.1.12), encoded by BPP43_02900.

Genes: BPP43_08675, BPP43_08510, BPP43_10225, BPP43_01765, BPP43_02550, BPP43_01730, BPP43_02900, BPP43_00800, BPP43_08550, BPP43_02655, BPP43_02615, BPP43_07645, BPP43_09185, BPP43_11550